Pathway: Amino sugar and nucleotide sugar metabolism - Rhodococcus sp. PAMC28705
KEGG pathway rhpm00520
Organism: Rhodococcus sp. PAMC28705 (Prokaryotes > Bacteria > Actinomycetota > Rhodococcus)
Genes are placed on KEGG's reference pathway by orthology. The organism may not use every step.
Only part of this genome's gene assignments is listed here.
Class: Metabolism > Glycan biosynthesis and metabolism

UDP-MurNAc biosynthesis, Fru-6P => UDP-MurNAc (module M00995, partly present)
1) D-Fructose 6-phosphate => D-Glucosamine 6-phosphate. L-Glutamine + D-Fructose 6-phosphate <=> L-Glutamate + D-Glucosamine 6-phosphate (R00768, EC 2.6.1.16). Catalysed by glutamine---fructose-6-phosphate transaminase (isomerizing): glmS (E5769_10135).
2) D-Glucosamine 6-phosphate <=> alpha-D-Glucosamine 1-phosphate. Reaction R02060.
3) alpha-D-Glucosamine 1-phosphate => N-Acetyl-alpha-D-glucosamine 1-phosphate. Acetyl-CoA + alpha-D-Glucosamine 1-phosphate <=> CoA + N-Acetyl-alpha-D-glucosamine 1-phosphate (R05332, EC 2.3.1.157). Catalysed by bifunctional UDP-N-acetylglucosamine pyrophosphorylase / glucosamine-1-phosphate N-acetyltransferase: glmU (E5769_09130).
4) N-Acetyl-alpha-D-glucosamine 1-phosphate => UDP-N-acetyl-alpha-D-glucosamine. UTP + N-Acetyl-alpha-D-glucosamine 1-phosphate <=> Diphosphate + UDP-N-acetyl-alpha-D-glucosamine (R00416, EC 2.7.7.23). Catalysed by bifunctional UDP-N-acetylglucosamine pyrophosphorylase / glucosamine-1-phosphate N-acetyltransferase: glmU.
5) UDP-N-acetyl-alpha-D-glucosamine => UDP-N-acetyl-3-(1-carboxyvinyl)-D-glucosamine. Phosphoenolpyruvate + UDP-N-acetyl-alpha-D-glucosamine <=> UDP-N-acetyl-3-(1-carboxyvinyl)-D-glucosamine + Orthophosphate (R00660, EC 2.5.1.7). Catalysed by UDP-N-acetylglucosamine 1-carboxyvinyltransferase: murA (E5769_19735).
6) UDP-N-acetyl-3-(1-carboxyvinyl)-D-glucosamine => UDP-N-acetylmuramate. Reaction R03191 or R03192.

Further reactions
  alpha-D-Glucose 6-phosphate <=> beta-D-Fructose 6-phosphate (R02740, EC 5.3.1.9). Catalysed by glucose-6-phosphate isomerase: E5769_08650.
  alpha-D-Glucose 6-phosphate <=> D-Fructose 6-phosphate (R13199, EC 5.3.1.9). Catalysed by glucose-6-phosphate isomerase: E5769_08650.
  D-Glucose 1-phosphate <=> ADP-glucose. ATP + D-Glucose 1-phosphate <=> Diphosphate + ADP-glucose (R00948, EC 2.7.7.27). Catalysed by glucose-1-phosphate adenylyltransferase: glgC (E5769_20540).
